Aminobenzoate degradation in Clostridium celatum
Subsystem of 36834.9 (emmamglass/ProbioticsAndWomensHealth), a genome-scale metabolic model of Clostridium celatum. It holds 4 reactions and 6 genes.
The model file names no subsystems; reactions are grouped by the subsystem or pathway that their identifiers have in BiGG, VMH, KEGG or MetaCyc, so a group may be only a fragment of its pathway.
Identifiers like cchv:BTM20_05550 are KEGG genes, often of other species, which seem to stand in for this genome's matching genes.

- Benzoyl phosphate + H2O => Benzoate + Phosphate + H+ in the cytosol. Benzoyl phosphate phosphohydrolase (EC 3.6.1.7), encoded by cchv:BTM20_05550 or pecq:AD017_30410.
- 4-Hydroxybenzoate + H+ => Phenol + CO2 in the cytosol. 4-Hydroxybenzoate Carboxy-Lyase (Phenol-Forming) (EC 4.1.1.61), encoded by tsg:HLK68_03590.
- Vanillin + H2O + NAD <=> Vanillate + NADH + 2 H+ in the cytosol. vanillin:NAD oxidoreductase (EC 1.2.1.67), encoded by phr:C6569_00880 or pstg:E8M01_18255.
- Benzamide + H2O => NH3 + Benzoate in the cytosol. Acylamide aminohydrolase (EC 3.5.1.4), encoded by lagg:B0E33_10030.

Genes: cchv:BTM20_05550, pecq:AD017_30410, tsg:HLK68_03590, phr:C6569_00880, pstg:E8M01_18255, lagg:B0E33_10030